Riboflavin metabolism in [Firmicutes] bacterium CAG:536 (metagenomic species pangenome msp_0938)
Subsystem of Gut microbiome atlas model msp_0938, a genome-scale metabolic model of [Firmicutes] bacterium CAG:536 (metagenomic species pangenome msp_0938). It holds 4 reactions.
The model file names no subsystems; reactions are grouped by the subsystem or pathway that their identifiers have in BiGG, VMH, KEGG or MetaCyc, so a group may be only a fragment of its pathway.

1. pyrimidine phosphatase (rxn05039), EC 3.1.3.-
   H2O + 5-Amino-6--5-phosphoribitylaminouracil → Phosphate + H+ + 4--1-D-Ribitylamino-5-aminouracil  (cytosol)

2. ATP:FMN adenylyltransferase (rxn00122), EC 2.7.7.2
   ATP + FMN → PPi + FAD  (cytosol)

3. Riboflavin-5-phosphate phosphohydrolase (acid optimum) (rxn00391), EC 3.1.3.2
   H2O + FMN → Phosphate + H+ + Riboflavin  (cytosol)

4. ATP:riboflavin 5'-phosphotransferase (rxn00392), EC 2.7.1.26
   ATP + Riboflavin → ADP + FMN  (cytosol)